phaeogem Ectocarpus sp2 MALE: C4 photosynthetic carbon assimilation cycle, NADP-ME type
Organism: Ectocarpus
5 reactions and 14 genes.

1. malate dehydrogenase (NADP+) (MALATE-DEHYDROGENASE-NADP+-RXN)
   (S)-malate + NADP+ <=> H+ + NADPH + oxaloacetate  (cytosol)
   Genes: Ecto_sp2_M_contig5349_11898_1

2. (S)-Malate:NADP+ oxidoreductase(oxaloacetate-decarboxylating) (MALIC-NADP-RXN)
   (S)-malate + NADP+ => pyruvate + CO2 + NADPH  (cytosol)
   Genes: (Ecto_sp2_M_contig133_2364_1) or (Ecto_sp2_M_contig4456_10597_1) or (Ecto_sp2_M_contig2849_7760_1) or (Ecto_sp2_M_contig14009_2819_1) or (Ecto_sp2_M_contig921_16158_1)

3. ATP:pyruvate,orthophosphate phosphotransferase (PYRUVATEORTHOPHOSPHATE-DIKINASE-RXN)
   pyruvate + phosphate + ATP <=> H+ + phosphoenolpyruvate + AMP + diphosphate  (cytosol)
   Genes: Ecto_sp2_M_contig4668_10892_1

4. phosphoenolpyruvate carboxylase (PEPCARBOX-RXN)
   phosphoenolpyruvate + hydrogencarbonate => phosphate + oxaloacetate  (cytosol)
   Genes: Ecto_sp2_M_contig1619_3937_1

5. Carbonic acid hydro-lyase (RXN0-5224)
   hydrogencarbonate + H+ <=> CO2 + H2O  (cytosol)
   Genes: (Ecto_sp2_M_contig9269_16202_1) or (Ecto_sp2_M_contig15256_3489_1) or (Ecto_sp2_M_contig8819_15803_1) or (Ecto_sp2_M_contig4259_10314_1) or (Ecto_sp2_M_contig519_11665_1) or (Ecto_sp2_M_contig2184_6098_1 and Ecto_sp2_M_contig4259_10314_1) or (Ecto_sp2_M_contig2184_6098_1) or (Ecto_sp2_M_contig9269_16202_1 and Ecto_sp2_M_contig8819_15803_1)

Genes: Ecto_sp2_M_contig5349_11898_1, Ecto_sp2_M_contig133_2364_1, Ecto_sp2_M_contig4456_10597_1, Ecto_sp2_M_contig2849_7760_1, Ecto_sp2_M_contig14009_2819_1, Ecto_sp2_M_contig921_16158_1, Ecto_sp2_M_contig1619_3937_1, Ecto_sp2_M_contig4668_10892_1, Ecto_sp2_M_contig9269_16202_1, Ecto_sp2_M_contig15256_3489_1, Ecto_sp2_M_contig8819_15803_1, Ecto_sp2_M_contig4259_10314_1, Ecto_sp2_M_contig519_11665_1, Ecto_sp2_M_contig2184_6098_1